One subsystem of Halomonas_elongata_Model (EnuhBlaise/Halomonas-elongata-Genome-Scale-Model), a genome-scale metabolic model of Halomonas elongata: 45 reactions and 19 genes.
The model file names no subsystems; reactions are grouped by the subsystem or pathway that their identifiers have in BiGG, VMH, KEGG or MetaCyc, so a group may be only a fragment of its pathway.

1. 1,4-alpha-D-glucan transport via diffusion (extracellular to periplasm) irreversible, EC 2.4.1.161
   1,4-alpha-D-glucan [extracellular space] => 1,4-alpha-D-glucan [periplasm]
   Genes: fig_6666666_879901_peg_2645 or fig_6666666_879901_peg_857

2. 3,4DHBZt2
   3,4-Dihydroxybenzoate [extracellular space] <=> 3,4-Dihydroxybenzoate [periplasm]

3. DHCINM transport via diffusion  extracellular to periplasm
   3,4-Dihydroxy-trans-cinnamate [extracellular space] <=> 3,4-Dihydroxy-trans-cinnamate [periplasm]

4. 3-methylbutanoic acid transport via diffusion (extracellular to periplasm)
   3-Methylbutanoic acid [extracellular space] <=> 3-Methylbutanoic acid [periplasm]
   Genes: fig_6666666_879901_peg_308

5. 4-Hydroxybenzoate transport (extracellular)
   4-Hydroxybenzoate [extracellular space] <=> 4-Hydroxybenzoate [periplasm]
   Genes: fig_6666666_879901_peg_308

6. Arsenate transporter (extracellular to periplasm)
   Arsenate [extracellular space] <=> Arsenate [periplasm]
   Genes: fig_6666666_879901_peg_308

7. Butanol transport via diffusion (extracellular to periplasm)
   Butanol [extracellular space] <=> Butanol [periplasm]
   Genes: fig_6666666_879901_peg_308

8. Benzoate transport via diffusion (extracellular to periplasm)
   Benzoate [extracellular space] <=> Benzoate [periplasm]
   Genes: fig_6666666_879901_peg_308

9. CHOLS LPAREN ex RPAREN
   Choline sulfate [extracellular space] <=> Choline sulfate [periplasm]
   Genes: fig_6666666_879901_peg_2445

10. Chloramphenicol transport via TolC system
   Chloramphenicol [periplasm] + H+ [periplasm] => H+ [cytosol] + Chloramphenicol [extracellular space]
   Genes: (fig_6666666_879901_peg_3439 and fig_6666666_879901_peg_3440) or (fig_6666666_879901_peg_3439 and fig_6666666_879901_peg_3441) or (fig_6666666_879901_peg_3439 and fig_6666666_879901_peg_3440 and fig_6666666_879901_peg_3441)

11. Cromate transport via diffusion (extracellular to periplasm)
   Chromate [extracellular space] <=> Chromate [periplasm]
   Genes: fig_6666666_879901_peg_308

12. Fatty acid (dodecanoate) transport via facilitated irreversible diffusion (extracellular to periplasm)
   Dodecanoate (n-C12:0) [extracellular space] => Dodecanoate (n-C12:0) [periplasm]
   Genes: fig_6666666_879901_peg_2263

13. Doxorubicin transport via TolC system
   Doxorubicin [periplasm] + H+ [periplasm] => H+ [cytosol] + Doxorubicin [extracellular space]
   Genes: (fig_6666666_879901_peg_3439 and fig_6666666_879901_peg_3440) or (fig_6666666_879901_peg_3439 and fig_6666666_879901_peg_3441) or (fig_6666666_879901_peg_3439 and fig_6666666_879901_peg_3440 and fig_6666666_879901_peg_3441)

14. Ferric-dicitrate transport via ton system (extracellular)
   Fe(III)dicitrate [extracellular space] + H+ [periplasm] => H+ [cytosol] + Fe(III)dicitrate [periplasm]
   Genes: (fig_6666666_879901_peg_174 and fig_6666666_879901_peg_2421) or (fig_6666666_879901_peg_173 and fig_6666666_879901_peg_174 and fig_6666666_879901_peg_3763)

15. Ferric 2,3-dihydroxybenzoylserine transport via ton system (extracellular)
   Ferric 2,3-dihydroxybenzoylserine [extracellular space] + H+ [periplasm] => H+ [cytosol] + Ferric 2,3-dihydroxybenzoylserine [periplasm]
   Genes: (fig_6666666_879901_peg_173 and fig_6666666_879901_peg_174) or (fig_6666666_879901_peg_174 and fig_6666666_879901_peg_2421) or (fig_6666666_879901_peg_1464 and fig_6666666_879901_peg_173 and fig_6666666_879901_peg_174) or (fig_6666666_879901_peg_173 and fig_6666666_879901_peg_174 and fig_6666666_879901_peg_2025) or (fig_6666666_879901_peg_174 and fig_6666666_879901_peg_2025 and fig_6666666_879901_peg_2421)

16. Fe(III)hydroxamine transport via ton system (extracellular)
   Fe(III)hydroxamate [extracellular space] + H+ [periplasm] => H+ [cytosol] + Fe(III)hydroxamate [periplasm]
   Genes: (fig_6666666_879901_peg_173 and fig_6666666_879901_peg_174) or (fig_6666666_879901_peg_1464 and fig_6666666_879901_peg_174 and fig_6666666_879901_peg_2421) or (fig_6666666_879901_peg_173 and fig_6666666_879901_peg_174 and fig_6666666_879901_peg_2052) or (fig_6666666_879901_peg_174 and fig_6666666_879901_peg_2052 and fig_6666666_879901_peg_2421)

17. Ferrichrome transport via ton system (extracellular)
   Ferrichrome [extracellular space] + H+ [periplasm] => H+ [cytosol] + Ferrichrome [periplasm]
   Genes: (fig_6666666_879901_peg_173 and fig_6666666_879901_peg_174) or (fig_6666666_879901_peg_1464 and fig_6666666_879901_peg_174 and fig_6666666_879901_peg_2421) or (fig_6666666_879901_peg_173 and fig_6666666_879901_peg_174 and fig_6666666_879901_peg_2052) or (fig_6666666_879901_peg_174 and fig_6666666_879901_peg_2052 and fig_6666666_879901_peg_2421)

18. Fe-enterobactin transport via ton system (extracellular)
   Fe-enterobactin [extracellular space] + H+ [periplasm] => H+ [cytosol] + Fe-enterobactin [periplasm]
   Genes: (fig_6666666_879901_peg_173 and fig_6666666_879901_peg_174) or (fig_6666666_879901_peg_174 and fig_6666666_879901_peg_2421)

19. Ferroxamine transport via ton system (extracellular)
   Ferroxamine [extracellular space] + H+ [periplasm] => H+ [cytosol] + Ferroxamine [periplasm]
   Genes: (fig_6666666_879901_peg_173 and fig_6666666_879901_peg_174) or (fig_6666666_879901_peg_1464 and fig_6666666_879901_peg_174 and fig_6666666_879901_peg_2421) or (fig_6666666_879901_peg_173 and fig_6666666_879901_peg_174 and fig_6666666_879901_peg_2052) or (fig_6666666_879901_peg_174 and fig_6666666_879901_peg_2052 and fig_6666666_879901_peg_2421)

20. Ferulate transport via diffusion  extracellular to periplasm
   Ferulate [extracellular space] <=> Ferulate [periplasm]

21. Fusidic acid transport via TolC system
   Fusidic acid [periplasm] + H+ [periplasm] => H+ [cytosol] + Fusidic acid [extracellular space]
   Genes: (fig_6666666_879901_peg_3439 and fig_6666666_879901_peg_3440) or (fig_6666666_879901_peg_3439 and fig_6666666_879901_peg_3441) or (fig_6666666_879901_peg_3439 and fig_6666666_879901_peg_3440 and fig_6666666_879901_peg_3441)

22. Guanine transport via diffusion (extracellular to periplasm)
   Guanine [extracellular space] <=> Guanine [periplasm]
   Genes: fig_6666666_879901_peg_308

23. Hexadecanoate transport via facilitated irreversible diffusion (extracellular to periplasm)
   Hexadecanoate (n-C16:0) [extracellular space] => Hexadecanoate (n-C16:0) [periplasm]
   Genes: fig_6666666_879901_peg_2263

24. Hexadecenoate transport via facilitated irreversible diffusion (extracellular to periplasm)
   Hexadecenoate (n-C16:1) [extracellular space] => Hexadecenoate (n-C16:1) [periplasm]
   Genes: fig_6666666_879901_peg_2263

25. 4-hydroxyphenylacetate transport via diffusion (extracellular to periplasm)
   4-Hydroxyphenylacetate [extracellular space] <=> 4-Hydroxyphenylacetate [periplasm]
   Genes: fig_6666666_879901_peg_1602 or fig_6666666_879901_peg_2962

26. Maltohexaose transport via diffusion (extracellular to periplasm) irreversible
   Maltohexaose [extracellular space] => Maltohexaose [periplasm]
   Genes: fig_6666666_879901_peg_2645 or fig_6666666_879901_peg_857

27. MaltopentaoseMaltotriose transport via diffusion (extracellular to periplasm) irreversible
   Maltopentaose [extracellular space] => Maltopentaose [periplasm]
   Genes: fig_6666666_879901_peg_2645 or fig_6666666_879901_peg_857

28. MaltoseMaltotriose transport via diffusion (extracellular to periplasm) irreversible
   Maltose [extracellular space] => Maltose [periplasm]
   Genes: fig_6666666_879901_peg_2645 or fig_6666666_879901_peg_857

29. Maltotriose transport via diffusion (extracellular to periplasm) irreversible
   Maltotriose [extracellular space] => Maltotriose [periplasm]
   Genes: fig_6666666_879901_peg_2645 or fig_6666666_879901_peg_857

30. MaltotetraoseMaltotriose transport via diffusion (extracellular to periplasm) irreversible
   Maltotetraose [extracellular space] => Maltotetraose [periplasm]
   Genes: fig_6666666_879901_peg_2645 or fig_6666666_879901_peg_857

31. Minocycline transport via TolC system
   H+ [periplasm] + Minocycline [periplasm] => H+ [cytosol] + Minocycline [extracellular space]
   Genes: (fig_6666666_879901_peg_3439 and fig_6666666_879901_peg_3440) or (fig_6666666_879901_peg_3439 and fig_6666666_879901_peg_3441) or (fig_6666666_879901_peg_3439 and fig_6666666_879901_peg_3440 and fig_6666666_879901_peg_3441)

32. Octadecanoate transport via facilitated irreversible diffusion (extracellular to periplasm)
   Octadecanoate (n-C18:0) [extracellular space] => Octadecanoate (n-C18:0) [periplasm]
   Genes: fig_6666666_879901_peg_2263

33. Octadecenoate (n-C18:1) transport via facilitated irreversible diffusion (extracellular to periplasm)
   Octadecenoate (n-C18:1) [extracellular space] => Octadecenoate (n-C18:1) [periplasm]
   Genes: fig_6666666_879901_peg_2263

34. Oxalate:Formate antiporter (extracellular to periplasm)
   Oxalate [extracellular space] <=> Oxalate [periplasm]
   Genes: fig_6666666_879901_peg_308

35. Protoheme transport irreversible out via diffusion (periplasm to extracellular)
   Protoheme [periplasm] => Protoheme [extracellular space]

36. Salmochelin S4 Fe III transport via ton system extracellular
   H+ [periplasm] + Salmochelin-S4-Fe-III [extracellular space] => H+ [cytosol] + Salmochelin-S4-Fe-III [periplasm]
   Genes: fig_6666666_879901_peg_3775 or (fig_6666666_879901_peg_173 and fig_6666666_879901_peg_174) or (fig_6666666_879901_peg_174 and fig_6666666_879901_peg_2421) or (fig_6666666_879901_peg_173 and fig_6666666_879901_peg_174 and fig_6666666_879901_peg_2025) or (fig_6666666_879901_peg_174 and fig_6666666_879901_peg_2025 and fig_6666666_879901_peg_2421) or (fig_6666666_879901_peg_174 and fig_6666666_879901_peg_2042 and fig_6666666_879901_peg_2421)

37. T4HCINNM transport via diffusion  extracellular to periplasm
   Trans 4 Hydroxycinnamate [extracellular space] <=> Trans 4 Hydroxycinnamate [periplasm]

38. Toluene  outer membrane porin transport
   Toluene [extracellular space] <=> Toluene [periplasm]
   Genes: fig_6666666_879901_peg_308

39. Tetradecanoate transport via facilitated irreversible diffusion (extracellular to periplasm)
   Tetradecanoate (n-C14:0) [extracellular space] => Tetradecanoate (n-C14:0) [periplasm]
   Genes: fig_6666666_879901_peg_2263

40. Tetradecenoate transport via facilitated irreversible diffusion (extracellular to periplasm)
   Tetradecenoate (n-C14:1) [extracellular space] => Tetradecenoate (n-C14:1) [periplasm]
   Genes: fig_6666666_879901_peg_2263

41. Tetracycline transport via TolC system
   H+ [periplasm] + Tetracycline [periplasm] => H+ [cytosol] + Tetracycline [extracellular space]
   Genes: (fig_6666666_879901_peg_3439 and fig_6666666_879901_peg_3440) or (fig_6666666_879901_peg_3439 and fig_6666666_879901_peg_3441) or (fig_6666666_879901_peg_3439 and fig_6666666_879901_peg_3440 and fig_6666666_879901_peg_3441)

42. Novobiocin transport via diffusion (extracellular to periplasm)
   Novobiocin [extracellular space] <=> Novobiocin [periplasm]
   Genes: none (spontaneous)

43. Novobiocin transport via TolC system
   H+ [periplasm] + Novobiocin [periplasm] => H+ [cytosol] + Novobiocin [extracellular space]
   Genes: (fig_6666666_879901_peg_3439 and fig_6666666_879901_peg_3440) or (fig_6666666_879901_peg_3439 and fig_6666666_879901_peg_3441) or (fig_6666666_879901_peg_3439 and fig_6666666_879901_peg_3440 and fig_6666666_879901_peg_3441)

44. Rifampin transport via diffusion (extracellular to periplasm)
   Rifampin [extracellular space] <=> Rifampin [periplasm]
   Genes: none (spontaneous)

45. Rifampin transport via TolC system
   H+ [periplasm] + Rifampin [periplasm] => H+ [cytosol] + Rifampin [extracellular space]
   Genes: (fig_6666666_879901_peg_3439 and fig_6666666_879901_peg_3440) or (fig_6666666_879901_peg_3439 and fig_6666666_879901_peg_3441) or (fig_6666666_879901_peg_3439 and fig_6666666_879901_peg_3440 and fig_6666666_879901_peg_3441)

Genes: fig_6666666_879901_peg_2645, fig_6666666_879901_peg_857, fig_6666666_879901_peg_308, fig_6666666_879901_peg_2445, fig_6666666_879901_peg_3439, fig_6666666_879901_peg_3440, fig_6666666_879901_peg_3441, fig_6666666_879901_peg_2263, fig_6666666_879901_peg_174, fig_6666666_879901_peg_2421, fig_6666666_879901_peg_173, fig_6666666_879901_peg_3763, fig_6666666_879901_peg_1464, fig_6666666_879901_peg_2025, fig_6666666_879901_peg_2052, fig_6666666_879901_peg_1602, fig_6666666_879901_peg_2962, fig_6666666_879901_peg_3775, fig_6666666_879901_peg_2042

Subsystem: Transport, Outer Membrane